One subsystem of 315405.0 (lanl/friendlyNets), a genome-scale metabolic model of Streptococcus gallolyticus: 9 reactions and 5 genes.
The model file names no subsystems; reactions are grouped by the subsystem or pathway that their identifiers have in BiGG, VMH, KEGG or MetaCyc, so a group may be only a fragment of its pathway.

- D-Ribulose5-phosphate => Formate + 3-4-dihydroxy-2-butanone4-phosphate + H+ in the cytosol. D-ribulose 5-phosphate formate-lyase (L-3,4-dihydroxybutan-2-one 4-phosphate-forming) (EC 4.1.99.12), encoded by QIX73977.1.
- 4--1-D-Ribitylamino-5-aminouracil + 3-4-dihydroxy-2-butanone4-phosphate => 6-7-Dimethyl-8--1-D-ribityllumazine + 2 H2O + Phosphate + H+ in the cytosol. 5-amino-6-(D-ribitylamino)uracil butanedionetransferase (EC 2.5.1.78), encoded by QIX73978.1.
- H+ + 2 6-7-Dimethyl-8--1-D-ribityllumazine => Riboflavin + 4--1-D-Ribitylamino-5-aminouracil in the cytosol. 6,7-Dimethyl-8-(1-D-ribityl)lumazine:6,7-dimethyl-8-(1-D-ribityl)lumazine 2,3-butanediyltransferase (EC 2.5.1.9), encoded by QIX73976.1.
- Riboflavin + ATP => FMN + ADP + H+ in the cytosol. ATP:riboflavin 5'-phosphotransferase (EC 2.7.1.26), encoded by QIX74402.1.
- ATP + FMN => FAD + PPi in the cytosol. ATP:FMN adenylyltransferase (EC 2.7.7.2), encoded by QIX74402.1.
- GTP + 3 H2O => 2,5-Diamino-6-(5'-phosphoribosylamino)-4-pyrimidineone + PPi + Formate + 3 H+ in the cytosol. GTP 7,8-8,9-dihydrolase (diphosphate-forming) (EC 3.5.4.25), encoded by QIX73977.1.
- H2O + H+ + 2,5-Diamino-6-(5'-phosphoribosylamino)-4-pyrimidineone => 5-Amino-6--5-phosphoribosylaminouracil + NH3 in the cytosol. 2,5-Diamino-6-hydroxy-4-(5-phosphoribosylamino)-pyrimidine 2-aminohydrolase (EC 3.5.4.26), encoded by QIX73975.1.
- 5-Amino-6--5-phosphoribitylaminouracil + NADP <=> NADPH + H+ + 5-Amino-6--5-phosphoribosylaminouracil in the cytosol. 5-amino-6-(5-phosphoribitylamino)uracil:NADP+ 1'-oxidoreductase (EC 1.1.1.193), encoded by QIX73975.1.
- 2,5-diamino-6-ribitylamino-4(3H)-pyrimidinone 5'-phosphate + H2O + H+ => NH3 + 5-Amino-6--5-phosphoribitylaminouracil in the cytosol. 2,5-diamino-6-ribitylamino-4(3H)-pyrimidinone 5'-phosphate deaminase (EC 3.5.4.-), encoded by QIX73975.1.

Genes: QIX73977.1, QIX74402.1, QIX73978.1, QIX73976.1, QIX73975.1

Subsystem: Riboflavin metabolism